Pantothenate and CoA biosynthesis - Chlamydia trachomatis L2b/UCH-1/proctitis
KEGG pathway ctl00770
Organism: Chlamydia trachomatis L2b/UCH-1/proctitis (Prokaryotes > Bacteria > Chlamydiota > Chlamydia)
Genes are placed on KEGG's reference pathway by orthology. The organism may not use every step.
Class: Metabolism > Metabolism of cofactors and vitamins

Reactions:
  Dephospho-CoA => CoA. ATP + Dephospho-CoA <=> ADP + CoA (R00130, EC 2.7.1.24). Catalysed by dephospho-CoA kinase: CTLon_0748.
  CoA + Apo-[acyl-carrier protein] => Acyl-carrier protein + Adenosine 3',5'-bisphosphate. CoA + Apo-[acyl-carrier protein] <=> Adenosine 3',5'-bisphosphate + Acyl-carrier protein (R01625, EC 2.7.8.7). Catalysed by holo-[acyl-carrier protein] synthase: acpS (CTLon_0351).
